One subsystem of KBase model GCF_000237145.1, a genome-scale metabolic model of Actinoplanes sp. SE50/110: 6 reactions and 8 genes.
The model file names no subsystems; reactions are grouped by the subsystem or pathway that their identifiers have in BiGG, VMH, KEGG or MetaCyc, so a group may be only a fragment of its pathway.

1. 3-(2-hydroxyphenyl)propanoate,NADH2:oxygen oxidoreductase(3-hydroxylating), EC 1.14.13.4
   NADH + O2 + H+ + Melilotate => H2O + NAD + 2,3-Dihydroxyphenylpropanoate  (cytosol)
   Genes: ACPL_RS24465
   KEGG R03369

2. (S)-3-hydroxyacyl-CoA:NAD+ oxidoreductase, EC 1.1.1.157, 1.1.1.35
   NAD + 4 H+ + (3S)-3-Hydroxyadipyl-CoA <=> NADH + 3-Oxoadipyl-CoA  (cytosol)
   Genes: ACPL_RS11935 and ACPL_RS34590 and ACPL_RS36330
   KEGG R06941

3. (2E)-3-(3-hydroxyphenyl)prop-2-enoate,NADH:oxygen oxidoreductase (2-hydroxylating), EC 1.14.13.127
   NADH + O2 + H+ + 3-Coumaric acid => H2O + NAD + 2,3-dihydroxicinnamic acid  (cytosol)
   Genes: ACPL_RS24465
   KEGG R06787

4. 3-(3-hydroxyphenyl)propanoate,NADH:oxygen oxidoreductase (2-hydroxylating), EC 1.14.13.127
   NADH + O2 + H+ + Dihydro-3-coumaric acid => H2O + NAD + 2,3-Dihydroxyphenylpropanoate  (cytosol)
   Genes: ACPL_RS24465
   KEGG R06786

5. L-Phenylalanine:2-oxoglutarate aminotransferase, EC 2.6.1.1, 2.6.1.5, 2.6.1.57
   2-Oxoglutarate + L-Phenylalanine <=> L-Glutamate + Phenylpyruvate  (cytosol)
   Genes: ACPL_RS30170 and ACPL_RS08365 and ACPL_RS39290
   KEGG R00694

6. Phenylpyruvate:oxygen oxidoreductase (hydroxylating,decarboxylating), EC 1.13.11.27
   O2 + Phenylpyruvate => CO2 + 2-Hydroxyphenylacetate  (cytosol)
   Genes: ACPL_RS39280
   KEGG R01372

Subsystem: Phenylalanine metabolism